Path2Models BMID000000140955: Fatty acid biosynthesis
Organism: Leptotrichia buccalis (strain ATCC 14201 / DSM 1135 / JCM 12969 / NCTC 10249)
29 reactions and 12 genes.
The model assigns no subsystems; reactions are grouped by the KEGG pathway of their KEGG reaction, so a group may be only a fragment of its pathway. Arrows are two-way because the pipeline did not curate directions.

- H2O + (2E)-Octadecenoyl-[acp] <=> 3-Hydroxyoctadecanoyl-[acp] in the intracellular. R07764 (EC 4.2.1.134), encoded by Lebu_1275. KEGG R07764.
- H(+) + 3-Oxostearoyl-[acp] + NADPH <=> 3-Hydroxyoctadecanoyl-[acp] + NADP(+) in the intracellular. R07763 (EC 1.1.1.100), encoded by Lebu_1688 or Lebu_1973. KEGG R07763.
- H(+) + 3-oxopalmitoyl-[acyl-carrier protein] + NADPH <=> (3R)-3-Hydroxypalmitoyl-[acyl-carrier protein] + NADP(+) in the intracellular. (3R)-3-Hydroxypalmitoyl-[acyl-carrier-protein]:NADP+ oxidoreductase (EC 1.1.1.100, 2.3.1.85, 2.3.1.86), encoded by Lebu_1688 or Lebu_1973. KEGG R04543.
- H2O + trans-Hexadec-2-enoyl-[acp] <=> (3R)-3-Hydroxypalmitoyl-[acyl-carrier protein] in the intracellular. (3R)-3-Hydroxypalmitoyl-[acyl-carrier-protein] hydro-lyase (EC 2.3.1.85, 2.3.1.86, 4.2.1.59, 4.2.1.61), encoded by Lebu_1275. KEGG R04544.
- H(+) + 3-Oxotetradecanoyl-[acp] + NADPH <=> (3R)-3-Hydroxytetradecanoyl-[acyl-carrier protein] + NADP(+) in the intracellular. (3R)-3-Hydroxytetradecanoyl-[acyl-carrier-protein]:NADP+ oxidoreductase (EC 1.1.1.100, 2.3.1.85, 2.3.1.86), encoded by Lebu_1688 or Lebu_1973. KEGG R04566.
- H2O + trans-Tetradec-2-enoyl-[acp] <=> (3R)-3-Hydroxytetradecanoyl-[acyl-carrier protein] in the intracellular. (3R)-3-Hydroxypalmitoyl-[acyl-carrier-protein] hydro-lyase (EC 2.3.1.85, 2.3.1.86, 4.2.1.59, 4.2.1.61), encoded by Lebu_1275. KEGG R04568.
- H(+) + 3-Oxododecanoyl-[acp] + NADPH <=> (R)-3-Hydroxydodecanoyl-[acp] + NADP(+) in the intracellular. (3R)-3-Hydroxydodecanoyl-[acyl-carrier-protein]:NADP+ oxidoreductase (EC 1.1.1.100, 2.3.1.85, 2.3.1.86), encoded by Lebu_1688 or Lebu_1973. KEGG R04964.
- H2O + trans-Dodec-2-enoyl-[acp] <=> (R)-3-Hydroxydodecanoyl-[acp] in the intracellular. (3R)-3-Hydroxybutanoyl-[acyl-carrier-protein] hydro-lyase (EC 2.3.1.85, 2.3.1.86, 4.2.1.58, 4.2.1.59, 4.2.1.60, 4.2.1.61), encoded by Lebu_1275. KEGG R04965.
- H(+) + 3-Oxodecanoyl-[acp] + NADPH <=> (3R)-3-Hydroxydecanoyl-[acyl-carrier protein] + NADP(+) in the intracellular. (3R)-3-Hydroxydecanoyl-[acyl-carrier-protein]:NADP+ oxidoreductase (EC 1.1.1.100, 2.3.1.85, 2.3.1.86), encoded by Lebu_1688 or Lebu_1973. KEGG R04534.
- H2O + trans-Dec-2-enoyl-[acp] <=> (3R)-3-Hydroxydecanoyl-[acyl-carrier protein] in the intracellular. (3R)-3-Hydroxybutanoyl-[acyl-carrier-protein] hydro-lyase (EC 2.3.1.85, 2.3.1.86, 4.2.1.58, 4.2.1.59, 4.2.1.60, 4.2.1.61), encoded by Lebu_1275. KEGG R04535.
- H(+) + 3-Oxooctanoyl-[acp] + NADPH <=> (3R)-3-Hydroxyoctanoyl-[acyl-carrier protein] + NADP(+) in the intracellular. (3R)-3-Hydroxyoctanoyl-[acyl-carrier-protein]:NADP+ oxidoreductase (EC 1.1.1.100, 2.3.1.85, 2.3.1.86), encoded by Lebu_1688 or Lebu_1973. KEGG R04536.
- H2O + trans-Oct-2-enoyl-[acp] <=> (3R)-3-Hydroxyoctanoyl-[acyl-carrier protein] in the intracellular. (3R)-3-Hydroxybutanoyl-[acyl-carrier-protein] hydro-lyase (EC 2.3.1.85, 2.3.1.86, 4.2.1.58, 4.2.1.59, 4.2.1.61), encoded by Lebu_1275. KEGG R04537.
- H(+) + 3-Oxohexanoyl-[acp] + NADPH <=> (R)-3-Hydroxyhexanoyl-[acp] + NADP(+) in the intracellular. (3R)-3-Hydroxyhexanoyl-[acyl-carrier-protein]:NADP+ oxidoreductase (EC 1.1.1.100, 2.3.1.85, 2.3.1.86), encoded by Lebu_1688 or Lebu_1973. KEGG R04953.
- H2O + trans-Hex-2-enoyl-[acp] <=> (R)-3-Hydroxyhexanoyl-[acp] in the intracellular. (3R)-3-Hydroxybutanoyl-[acyl-carrier-protein] hydro-lyase (EC 2.3.1.85, 2.3.1.86, 4.2.1.58, 4.2.1.59), encoded by Lebu_1275. KEGG R04954.
- H(+) + acetoacetyl-[acyl-carrier protein] + NADPH <=> NADP(+) + (3R)-3-Hydroxybutanoyl-[acyl-carrier protein] in the intracellular. (3R)-3-Hydroxybutanoyl-[acyl-carrier protein]:NADP+ oxidoreductase (EC 1.1.1.100, 2.3.1.85, 2.3.1.86), encoded by Lebu_1688 or Lebu_1973. KEGG R04533.
- H2O + But-2-enoyl-[acyl-carrier protein] <=> (3R)-3-Hydroxybutanoyl-[acyl-carrier protein] in the intracellular. (3R)-3-Hydroxybutanoyl-[acyl-carrier-protein] hydro-lyase (EC 4.2.1.58, 4.2.1.59), encoded by Lebu_1275. KEGG R04428.
- CoA + acetyl-[acyl-carrier protein] <=> acetyl-CoA(4-) + holo-[acyl-carrier protein] in the intracellular. acetyl-CoA:[acyl-carrier-protein] S-acetyltransferase (EC 2.3.1.179, 2.3.1.180, 2.3.1.38, 2.3.1.41, 2.3.1.85, 2.3.1.86), encoded by Lebu_0617 or Lebu_1735. KEGG R01624.
- CO(2) + 3-Oxostearoyl-[acp] + holo-[acyl-carrier protein] <=> carboxyacetyl-[acyl-carrier protein] + palmitoyl-[acyl-carrier protein] in the intracellular. R07762 (EC 2.3.1.179, 2.3.1.199, 2.3.1.41), encoded by Lebu_1505. KEGG R07762.
- acetyl-[acyl-carrier protein] + carboxyacetyl-[acyl-carrier protein] <=> acetoacetyl-[acyl-carrier protein] + CO(2) + holo-[acyl-carrier protein] in the intracellular. Acyl-[acyl-carrier-protein]:malonyl-[acyl-carrier-protein] C-acyltransferase (decarboxylating) (EC 2.3.1.179, 2.3.1.180, 2.3.1.41, 2.3.1.85, 2.3.1.86), encoded by Lebu_0617 or Lebu_1735 or Lebu_1505. KEGG R04355.
- CO(2) + 3-oxopalmitoyl-[acyl-carrier protein] + holo-[acyl-carrier protein] <=> carboxyacetyl-[acyl-carrier protein] + myristoyl-[acyl-carrier protein] in the intracellular. Tetradecanoyl-[acyl-carrier protein]:malonyl-[acyl-carrier-protein] C-acyltransferase (decarboxylating) (EC 2.3.1.179, 2.3.1.180, 2.3.1.41, 2.3.1.85, 2.3.1.86), encoded by Lebu_1505. KEGG R04968.
- CO(2) + 3-Oxotetradecanoyl-[acp] + holo-[acyl-carrier protein] <=> carboxyacetyl-[acyl-carrier protein] + a dodecanoyl-[acp] in the intracellular. dodecanoyl-[acyl-carrier-protein]:malonyl-[acyl-carrier-protein] C-acyltransferase (decarboxylating) (EC 2.3.1.179, 2.3.1.180, 2.3.1.41, 2.3.1.85, 2.3.1.86), encoded by Lebu_1505. KEGG R04726.
- H2O + a dodecanoyl-[acp] <=> H(+) + laurate + holo-[acyl-carrier protein] in the intracellular. Dodecanoyl-[acyl-carrier-protein] hydrolase (EC 3.1.2.14, 3.1.2.21), no gene assigned. KEGG R04014.
- CO(2) + 3-Oxododecanoyl-[acp] + holo-[acyl-carrier protein] <=> decanoyl-[acyl-carrier protein] + carboxyacetyl-[acyl-carrier protein] in the intracellular. Decanoyl-[acyl-carrier protein]:malonyl-[acyl-carrier-protein] C-acyltransferase (decarboxylating) (EC 2.3.1.179, 2.3.1.180, 2.3.1.41, 2.3.1.85, 2.3.1.86), encoded by Lebu_1505. KEGG R04963.
- CO(2) + 3-Oxodecanoyl-[acp] + holo-[acyl-carrier protein] <=> carboxyacetyl-[acyl-carrier protein] + octanoyl-[acyl-carrier protein] in the intracellular. Octanoyl-[acyl-carrier protein]:malonyl-[acyl-carrier-protein] C-acyltransferase (decarboxylating) (EC 2.3.1.179, 2.3.1.180, 2.3.1.41, 2.3.1.85, 2.3.1.86), encoded by Lebu_1505. KEGG R04960.
- CO(2) + 3-Oxooctanoyl-[acp] + holo-[acyl-carrier protein] <=> carboxyacetyl-[acyl-carrier protein] + Hexanoyl-[acp] in the intracellular. hexanoyl-[acyl-carrier protein]:malonyl-[acyl-carrier-protein] C-acyltransferase (decarboxylating) (EC 2.3.1.179, 2.3.1.180, 2.3.1.41, 2.3.1.85, 2.3.1.86), encoded by Lebu_1505. KEGG R04957.
- CO(2) + 3-Oxohexanoyl-[acp] + holo-[acyl-carrier protein] <=> carboxyacetyl-[acyl-carrier protein] + Butyryl-[acp] in the intracellular. butyryl-[acyl-carrier protein]:malonyl-[acyl-carrier-protein] C-acyltransferase (decarboxylating) (EC 2.3.1.179, 2.3.1.180, 2.3.1.41, 2.3.1.85, 2.3.1.86), encoded by Lebu_1505. KEGG R04952.
- CoA + carboxyacetyl-[acyl-carrier protein] <=> malonyl-CoA(5-) + holo-[acyl-carrier protein] in the intracellular. Malonyl-CoA:[acyl-carrier-protein] S-malonyltransferase (EC 2.3.1.0, 2.3.1.39, 2.3.1.85, 2.3.1.86), encoded by Lebu_0619. KEGG R01626.
- H(+) + malonyl-CoA(5-) + ADP + phosphate <=> acetyl-CoA(4-) + ATP + bicarbonate in the intracellular. Acetyl-CoA:carbon-dioxide ligase (ADP-forming) (EC 6.4.1.2), encoded by Lebu_0170 or Lebu_1843 or Lebu_1844 or Lebu_1932. KEGG R00742.
- diphosphate(3-) + AMP + palmitoyl-CoA <=> palmitate + CoA + ATP in the intracellular. Palmitate:CoA ligase (AMP-forming) (EC 6.2.1.12, 6.2.1.3), encoded by Lebu_0132. KEGG R01280.

Genes: Lebu_1275, Lebu_1505, Lebu_1688, Lebu_1973, Lebu_0617, Lebu_1735, Lebu_0619, Lebu_0132, Lebu_0170, Lebu_1843, Lebu_1844, Lebu_1932